Urea cycle in Pseudomonas stutzeri NF13
Subsystem of AGORA2 Pseudomonas stutzeri NF13, a genome-scale metabolic model of Pseudomonas stutzeri NF13, version 2.01. It holds 6 reactions and 7 genes.
Reactions are grouped by the subsystem they have in other AGORA2 strains.

1. N-acetylglutamate synthase, EC 2.3.1.1
   Acetyl-CoA + L-glutamate => N-acetyl-L-glutamate(2-) + CoA + H+  (cytoplasm)
   Genes: 1212548.4.1573_19_1.peg or 1212548.4.1573_19_1.peg or 1212548.4.922_1.peg

2. Acetylornithine deacetylase, reversible, EC 3.5.1.14, 3.5.1.16
   N(2)-acetyl-L-ornithine + H2O <=> Acetate + Ornithine  (cytoplasm)
   Genes: 1212548.4.2299_14.peg or 1212548.4.2891_10.peg

3. ornithine carbamoyltransferase, EC 2.1.3.3
   Carbamoyl phosphate + Ornithine <=> L-citrulline + H+ + phosphate  (cytoplasm)
   Genes: 1212548.4.1094_21.peg

4. N-acetyl-g-glutamyl-phosphate reductase, EC 1.2.1.38
   2-acetamido-5-oxopentanoate + NADP+ + phosphate <=> N-acetyl-L-gamma-glutamyl phosphate(3-) + H+ + NADPH  (cytoplasm)
   Genes: 1212548.4.177_5.peg

5. L-Glutamate 5-Semialdehyde Dehydratase (Spontaneous)
   L-Glutamate 5-semialdehyde => 1-Pyrroline-5-carboxylate + H2O + H+  (cytoplasm)

6. Spermidine Synthase, EC 2.5.1.16
   S-Adenosylmethioninamine + Putrescine => 5-Methylthioadenosine + H+ + Spermidine  (cytoplasm)
   Genes: B381_RS10395

Genes: 1212548.4.1573_19_1.peg, 1212548.4.922_1.peg, 1212548.4.2299_14.peg, 1212548.4.2891_10.peg, 1212548.4.177_5.peg, 1212548.4.1094_21.peg, B381_RS10395